A KEGG organism pathway
Organism: Acinetobacter johnsonii (Prokaryotes > Bacteria > other Gammaproteobacteria > Acinetobacter) (part 6 of 7)
Derived from the reference map by orthology, which does not show that the pathway is active here.

Further reactions
* 2-Hydroxy-2,4-pentadienoate <=> 2-Hydroxy-6-oxoocta-2,4,7-trienoate. 2-Hydroxy-6-oxoocta-2,4,7-trienoate + H2O <=> 2-Hydroxy-2,4-pentadienoate + Acrylic acid (R05362, EC 3.7.1.9). Catalysed by 2-hydroxymuconate-semialdehyde hydrolase: RZ95_18625.
* 2-Hydroxy-6-oxoocta-2,4,7-trienoate <=> 3-Vinylcatechol. 3-Vinylcatechol + Oxygen <=> 2-Hydroxy-6-oxoocta-2,4,7-trienoate (R05404, EC 1.13.11.2). Catalysed by catechol 2,3-dioxygenase: RZ95_18630.
* 2-Methylpropanoyl-CoA <=> 2-Methylprop-2-enoyl-CoA. 2-Methylpropanoyl-CoA + Acceptor <=> 2-Methylprop-2-enoyl-CoA + Reduced acceptor (R02661, EC 1.3.8.7). Catalysed by acyl-CoA dehydrogenase: RZ95_08225, RZ95_09165.
* 2-Methylprop-2-enoyl-CoA <=> (S)-3-Hydroxyisobutyryl-CoA. 2-Methylprop-2-enoyl-CoA + H2O <=> (S)-3-Hydroxyisobutyryl-CoA (R04224, EC 4.2.1.17). Catalysed by 3-hydroxyacyl-CoA dehydrogenase / enoyl-CoA hydratase / 3-hydroxybutyryl-CoA epimerase: RZ95_03230; 3-hydroxyacyl-CoA dehydrogenase / enoyl-CoA hydratase / 3-hydroxybutyryl-CoA epimerase / enoyl-CoA isomerase: fadB.
* (S)-3-Hydroxyisobutyrate <=> (S)-Methylmalonate semialdehyde. (S)-3-Hydroxyisobutyrate + NAD+ <=> (S)-Methylmalonate semialdehyde + NADH + H+ (R05066, EC 1.1.1.31). Catalysed by 3-hydroxyisobutyrate dehydrogenase: RZ95_08075, RZ95_09005.
* (S)-Methylmalonate semialdehyde <=> Methylmalonate. (S)-Methylmalonate semialdehyde + NAD+ + H2O <=> Methylmalonate + NADH + H+ (R03869, EC 1.2.1.3). Catalysed by aldehyde dehydrogenase (NAD+): RZ95_19795.
* (9Z,12Z,15Z)-Octadecatrienoic acid <=> Phosphatidylcholine. Phosphatidylcholine + H2O <=> 1-Acyl-sn-glycero-3-phosphocholine + (9Z,12Z,15Z)-Octadecatrienoic acid (R07859, EC 3.1.1.4). Catalysed by phospholipase A1/A2: RZ95_06860.
* (9Z,12Z,15Z)-Octadecatrienoic acid <=> Phosphatidylcholine. Phosphatidylcholine + H2O <=> 2-Acyl-sn-glycero-3-phosphocholine + (9Z,12Z,15Z)-Octadecatrienoic acid (R07860, EC 3.1.1.32). Catalysed by phospholipase A1/A2: RZ95_06860.
* D-Phenylalanine <=> Phenylpyruvate. D-Phenylalanine + H2O + Quinone <=> Phenylpyruvate + Ammonia + Hydroquinone (R01374, EC 1.4.5.1). Catalysed by D-amino-acid dehydrogenase: RZ95_08265, RZ95_13530.
* Phenylpyruvate <=> 2-Hydroxyphenylacetate. Phenylpyruvate + Oxygen <=> 2-Hydroxyphenylacetate + CO2 (R01372, EC 1.13.11.27). Catalysed by 4-hydroxyphenylpyruvate dioxygenase: RZ95_12505.
* 2-Phenylacetamide <=> Phenylacetic acid. 2-Phenylacetamide + H2O <=> Phenylacetic acid + Ammonia (R02540, EC 3.5.1.4). Catalysed by amidase: RZ95_08280.
* L-Phenylalanine <=> 2-Phenylacetamide. L-Phenylalanine + Oxygen <=> 2-Phenylacetamide + CO2 (R00698, EC 1.11.1.21). Catalysed by catalase-peroxidase: RZ95_14885.
* (S)-4-Hydroxymandelate <=> 4-Hydroxyphenylglyoxylate. (S)-4-Hydroxymandelate + Oxygen <=> 4-Hydroxyphenylglyoxylate + Hydrogen peroxide (R06633, EC 1.1.3.46). Catalysed by 4-hydroxymandelate oxidase: RZ95_14500.
* 4-Coumaryl alcohol <=> p-Hydroxyphenyl lignin (R04007, EC 1.11.1.21). Catalysed by catalase-peroxidase: RZ95_14885.
* Coniferyl alcohol <=> Guaiacyl lignin (R02596, EC 1.11.1.21). Catalysed by catalase-peroxidase: RZ95_14885.
* Sinapyl alcohol <=> Syringyl lignin (R03919, EC 1.11.1.21). Catalysed by catalase-peroxidase: RZ95_14885.
* Itaconate <=> Itaconyl-CoA. ATP + Itaconate + CoA <=> ADP + Orthophosphate + Itaconyl-CoA (R02404, EC 6.2.1.5). Catalysed by succinyl-CoA synthetase alpha subunit: RZ95_04310; succinyl-CoA synthetase beta subunit: sucC.
* GTP <=> GMP. GTP + H2O <=> GMP + Diphosphate (R00426, EC 3.6.1.9). Catalysed by nucleoside triphosphate diphosphatase: RZ95_14005.
* GTP <=> Guanosine 3'-diphosphate 5'-triphosphate. ATP + GTP <=> AMP + Guanosine 3'-diphosphate 5'-triphosphate (R00429, EC 2.7.6.5). Catalysed by GTP pyrophosphokinase: RZ95_14015; GTP diphosphokinase / guanosine-3',5'-bis(diphosphate) 3'-diphosphatase: RZ95_01590.
* Guanosine 3'-diphosphate 5'-triphosphate <=> Guanosine 3',5'-bis(diphosphate). Guanosine 3'-diphosphate 5'-triphosphate + H2O <=> Guanosine 3',5'-bis(diphosphate) + Orthophosphate (R03409, EC 3.6.1.11, 3.6.1.40). Catalysed by exopolyphosphatase / guanosine-5'-triphosphate,3'-diphosphate pyrophosphatase: RZ95_13855.
* Guanosine 3',5'-bis(diphosphate) <=> GDP. Guanosine 3',5'-bis(diphosphate) + H2O <=> GDP + Diphosphate (R00336, EC 3.1.7.2). Catalysed by GTP diphosphokinase / guanosine-3',5'-bis(diphosphate) 3'-diphosphatase: RZ95_01590.
* GTP <=> 3',5'-Cyclic GMP. GTP <=> 3',5'-Cyclic GMP + Diphosphate (R00434, EC 4.6.1.1). Catalysed by adenylate cyclase: RZ95_07980.
* Guanine <=> GMP. GMP + Diphosphate <=> Guanine + 5-Phospho-alpha-D-ribose 1-diphosphate (R01229, EC 2.4.2.22, 2.4.2.8). Catalysed by hypoxanthine phosphoribosyltransferase: RZ95_16975; xanthine phosphoribosyltransferase: RZ95_02250.
* Xanthine <=> Xanthosine 5'-phosphate. Xanthosine 5'-phosphate + Diphosphate <=> Xanthine + 5-Phospho-alpha-D-ribose 1-diphosphate (R02142, EC 2.4.2.22, 2.4.2.8). Catalysed by hypoxanthine phosphoribosyltransferase: RZ95_16975; xanthine phosphoribosyltransferase: RZ95_02250.
* Xanthosine 5'-phosphate <=> Xanthosine. Xanthosine 5'-phosphate + H2O <=> Xanthosine + Orthophosphate (R02719, EC 3.1.3.5). Catalysed by 5'/3'-nucleotidase: RZ95_11325.
* Xanthosine <=> Xanthine. Xanthosine + Orthophosphate <=> Xanthine + alpha-D-Ribose 1-phosphate (R02297, EC 2.4.2.1). Catalysed by purine/pyrimidine-nucleoside phosphorylase: RZ95_09145, RZ95_15370.
* dGTP <=> dGMP. dGTP + H2O <=> dGMP + Diphosphate (R01855, EC 3.6.1.-). Catalysed by XTP/dITP diphosphohydrolase: RZ95_14530.
* dGTP <=> Deoxyguanosine. dGTP + H2O <=> Deoxyguanosine + Triphosphate (R01856, EC 3.1.5.1). Catalysed by dGTPase: RZ95_10885.
* Deoxyguanosine <=> dGMP. dGMP + H2O <=> Deoxyguanosine + Orthophosphate (R01968, EC 3.1.3.5). Catalysed by 5'/3'-nucleotidase: RZ95_11325.
* Dihydrofolate <=> Folate. Dihydrofolate + NAD+ <=> Folate + NADH + H+ (R02235, EC 1.5.1.3). Catalysed by dihydrofolate reductase: RZ95_14590.
* Folate <=> Tetrahydrofolate. Tetrahydrofolate + 2 NAD+ <=> Folate + 2 NADH + 2 H+ (R00937, EC 1.5.1.3). Catalysed by dihydrofolate reductase: RZ95_14590.
* Tetrahydrofolate <=> 10-Formyltetrahydrofolate. 10-Formyltetrahydrofolate + H2O <=> Formate + Tetrahydrofolate (R00944, EC 3.5.1.10). Catalysed by formyltetrahydrofolate deformylase: RZ95_14625.
* Folinic acid <=> 5,10-Methenyltetrahydrofolate. ATP + Folinic acid + H+ <=> ADP + Orthophosphate + 5,10-Methenyltetrahydrofolate (R02301, EC 6.3.3.2). Catalysed by 5-formyltetrahydrofolate cyclo-ligase: RZ95_11570.
* Tetrahydrofolate <=> 10-Formyltetrahydrofolate. L-Methionyl-tRNA + 10-Formyltetrahydrofolate <=> Tetrahydrofolate + N-Formylmethionyl-tRNA (R03940, EC 2.1.2.9). Catalysed by methionyl-tRNA formyltransferase: RZ95_00185.
* Tetrahydrofolate <=> 5,10-Methenyltetrahydrofolate. 5'-Phosphoribosylglycinamide + 5,10-Methenyltetrahydrofolate + H2O <=> 5'-Phosphoribosyl-N-formylglycinamide + Tetrahydrofolate (R04326, EC 2.1.2.2). Catalysed by phosphoribosylglycinamide formyltransferase 1: RZ95_10995.
* Folate <=> Tetrahydrofolate. Tetrahydrofolate + 2 NADP+ <=> Folate + 2 NADPH + 2 H+ (R00940, EC 1.5.1.3). Catalysed by dihydrofolate reductase: RZ95_14590.
* Dihydrofolate <=> Folate. Dihydrofolate + NADP+ <=> Folate + NADPH + H+ (R02236, EC 1.5.1.3). Catalysed by dihydrofolate reductase: RZ95_14590.
* L-Methionine <=> Methanethiol. O-Acetyl-L-homoserine + Methanethiol <=> L-Methionine + Acetate (R00651, EC 2.5.1.49). Catalysed by O-acetylhomoserine (thiol)-lyase: RZ95_01375.
* Thiosulfate <=> Sulfite. Thiosulfate + Cyanide ion <=> Sulfite + Thiocyanate (R01931, EC 2.8.1.1). Catalysed by thiosulfate/3-mercaptopyruvate sulfurtransferase: RZ95_00445.
* P1,P4-Bis(5'-adenosyl)tetraphosphate <=> ADP. P1,P4-Bis(5'-adenosyl)tetraphosphate + H2O <=> 2 ADP (R00125, EC 3.6.1.41). Catalysed by bis(5'-nucleosyl)-tetraphosphatase (symmetrical): RZ95_03155.
* Adenosine <=> Adenine. Adenosine + Orthophosphate <=> Adenine + alpha-D-Ribose 1-phosphate (R01561, EC 2.4.2.1). Catalysed by purine-nucleoside/S-methyl-5'-thioadenosine phosphorylase / adenosine deaminase: RZ95_04205; purine/pyrimidine-nucleoside phosphorylase: RZ95_09145, RZ95_15370.
* AMP <=> Adenine. AMP + Diphosphate <=> Adenine + 5-Phospho-alpha-D-ribose 1-diphosphate (R00190, EC 2.4.2.7). Catalysed by adenine phosphoribosyltransferase: RZ95_11815.
* ATP <=> AMP. ATP + H2O <=> AMP + Diphosphate (R00087, EC 3.6.1.9). Catalysed by nucleoside triphosphate diphosphatase: RZ95_14005.
* ATP <=> 3',5'-Cyclic AMP. ATP <=> 3',5'-Cyclic AMP + Diphosphate (R00089, EC 4.6.1.1). Catalysed by adenylate cyclase: RZ95_07980.
* 3',5'-Cyclic AMP <=> AMP. 3',5'-Cyclic AMP + H2O <=> AMP (R00191, EC 3.1.4.53). Catalysed by 3',5'-cyclic-AMP phosphodiesterase: RZ95_15735.
* dADP <=> dAMP. ATP + dAMP <=> ADP + dADP (R01547, EC 2.7.4.3). Catalysed by adenylate kinase: RZ95_11625.
* dAMP <=> Deoxyadenosine. dAMP + H2O <=> Deoxyadenosine + Orthophosphate (R02088, EC 3.1.3.5). Catalysed by 5'/3'-nucleotidase: RZ95_11325.
* Dimethyl sulfone <=> Methanesulfonic acid. Dimethyl sulfone + 2 Reduced FMN + 2 Oxygen <=> Methanesulfonic acid + Formaldehyde + 2 FMN + 2 H2O (R10203, EC 1.14.14.35). Catalysed by dimethylsulfone monooxygenase: RZ95_00810.
* Methanesulfonic acid <=> Sulfite. Methanesulfonic acid + Reduced FMN + Oxygen <=> FMN + Sulfite + H2O + Formaldehyde (R10206, EC 1.14.14.34, 1.14.14.5). Catalysed by FMN reductase: RZ95_00815; alkanesulfonate monooxygenase: RZ95_16785.
* Cob(I)yrinate a,c diamide <=> Adenosyl cobyrinate a,c diamide. Cob(I)yrinate a,c diamide + ATP <=> Adenosyl cobyrinate a,c diamide + Triphosphate (R05220, EC 2.5.1.17). Catalysed by cob(I)alamin adenosyltransferase: RZ95_02915.
* 1-(5'-Phosphoribosyl)-5-amino-4-imidazolecarboxamide <=> 5-Amino-4-imidazolecarboxyamide. 1-(5'-Phosphoribosyl)-5-amino-4-imidazolecarboxamide + Diphosphate <=> 5-Amino-4-imidazolecarboxyamide + 5-Phospho-alpha-D-ribose 1-diphosphate (R04378, EC 2.4.2.7). Catalysed by adenine phosphoribosyltransferase: RZ95_11815.
* Hypoxanthine <=> Adenine. Adenine + H2O <=> Hypoxanthine + Ammonia (R01244, EC 3.5.4.2). Catalysed by adenine deaminase: RZ95_05310.
* IMP <=> Hypoxanthine. IMP + Diphosphate <=> Hypoxanthine + 5-Phospho-alpha-D-ribose 1-diphosphate (R01132, EC 2.4.2.8). Catalysed by hypoxanthine phosphoribosyltransferase: RZ95_16975.
* Dimethylallyl diphosphate <=> tRNA containing 6-isopentenyladenosine. Dimethylallyl diphosphate + tRNA adenine <=> Diphosphate + tRNA containing 6-isopentenyladenosine (R01122, EC 2.5.1.75). Catalysed by tRNA dimethylallyltransferase: RZ95_07480.
* 3-Methyl-2-oxobutanoic acid <=> L-Valine. L-Valine + Pyruvate <=> 3-Methyl-2-oxobutanoic acid + L-Alanine (R01215, EC 2.6.1.66). Catalysed by alanine-synthesizing transaminase: RZ95_09870.
* D-Fructose 1-phosphate <=> Glycerone phosphate. D-Fructose 1-phosphate <=> Glycerone phosphate + D-Glyceraldehyde (R02568, EC 4.1.2.13). Catalysed by fructose-bisphosphate aldolase, class II: RZ95_07875.
* D-Fructose 1-phosphate <=> D-Fructose 1,6-bisphosphate. ATP + D-Fructose 1-phosphate <=> ADP + D-Fructose 1,6-bisphosphate (R13203, EC 2.7.1.56). Catalysed by 1-phosphofructokinase: RZ95_16470.
* D-Fructose <=> D-Fructose 1-phosphate. Protein N(pi)-phospho-L-histidine + D-Fructose <=> Protein histidine + D-Fructose 1-phosphate (R03232, EC 2.7.1.202). Catalysed by fructose PTS system EIIBC or EIIC component: RZ95_16465.
* CTP <=> CMP. CTP + H2O <=> CMP + Diphosphate (R00515, EC 3.6.1.9, 3.6.1.-). Catalysed by nucleoside triphosphate diphosphatase: RZ95_14005; nucleoside triphosphate pyrophosphatase: RZ95_12615.
* CMP <=> Cytidine. CMP + H2O <=> Cytidine + Orthophosphate (R00511, EC 3.1.3.5). Catalysed by 5'/3'-nucleotidase: RZ95_11325.
* Cytidine <=> Cytosine. Cytidine + Orthophosphate <=> Cytosine + alpha-D-Ribose 1-phosphate (R02296, EC 2.4.2.2). Catalysed by purine/pyrimidine-nucleoside phosphorylase: RZ95_09145, RZ95_15370.
* CDP <=> CMP. ATP + CMP <=> ADP + CDP (R00512, EC 2.7.4.25). Catalysed by CMP/dCMP kinase: RZ95_07615.
* dCTP <=> dUTP. dCTP + H2O <=> dUTP + Ammonia (R02325, EC 3.5.4.13). Catalysed by dCTP deaminase: dcd (RZ95_12245).
* dUDP <=> dUMP. ATP + dUMP <=> ADP + dUDP (R02098, EC 2.7.4.9). Catalysed by dTMP kinase: RZ95_10745.
* L-Serine <=> D-Serine (R00589, EC 5.1.1.10). Catalysed by amino-acid racemase: RZ95_12800.
* L-Serine <=> 5,10-Methylenetetrahydromethanopterin. L-Serine + 5,6,7,8-Tetrahydromethanopterin <=> 5,10-Methylenetetrahydromethanopterin + Glycine + H2O (R09099, EC 2.1.2.1). Catalysed by glycine hydroxymethyltransferase: glyA.
* N-Acetyl-D-glucosamine <=> N-Acetyl-alpha-D-glucosamine 1-phosphate. N-Acetyl-D-glucosamine + ATP <=> N-Acetyl-alpha-D-glucosamine 1-phosphate + ADP (R08968, EC 2.7.1.162, 2.7.1.-). Catalysed by N-acetylmuramate 1-kinase: RZ95_07500.
* Chitobiose <=> N-Acetyl-D-glucosamine. Chitobiose + H2O <=> 2 N-Acetyl-D-glucosamine (R00022, EC 3.2.1.52). Catalysed by beta-N-acetylhexosaminidase: RZ95_14395.
* Uroporphyrinogen I <=> Coproporphyrinogen I. Uroporphyrinogen I <=> Coproporphyrinogen I + 4 CO2 (R04972, EC 4.1.1.37). Catalysed by uroporphyrinogen decarboxylase: RZ95_04590.
* Heme <=> Heme O. Heme + H2O + trans,trans-Farnesyl diphosphate <=> Heme O + Diphosphate (R07411, EC 2.5.1.141). Catalysed by heme o synthase: RZ95_06070.
* Hydroxyproline <=> L-1-Pyrroline-3-hydroxy-5-carboxylate. Hydroxyproline + NAD+ <=> L-1-Pyrroline-3-hydroxy-5-carboxylate + NADH + H+ (R03291, EC 1.5.1.2). Catalysed by pyrroline-5-carboxylate reductase: RZ95_13840.
* Hydroxyproline <=> L-1-Pyrroline-3-hydroxy-5-carboxylate. Hydroxyproline + NADP+ <=> L-1-Pyrroline-3-hydroxy-5-carboxylate + NADPH + H+ (R03293, EC 1.5.1.2). Catalysed by pyrroline-5-carboxylate reductase: RZ95_13840.
* alpha-D-Ribose 1-phosphate <=> D-Ribose 5-phosphate (R01057, EC 5.4.2.2). Catalysed by phosphomannomutase / phosphoglucomutase: RZ95_13390.
* UMP <=> UTP. UTP + H2O <=> UMP + Diphosphate (R00662, EC 3.6.1.9, 3.6.1.-). Catalysed by nucleoside triphosphate diphosphatase: RZ95_14005; nucleoside triphosphate pyrophosphatase: RZ95_12615.
* UMP <=> Uridine. UMP + H2O <=> Uridine + Orthophosphate (R00963, EC 3.1.3.5). Catalysed by 5'/3'-nucleotidase: RZ95_11325.
* UMP <=> Uracil. UMP + Diphosphate <=> Uracil + 5-Phospho-alpha-D-ribose 1-diphosphate (R00966, EC 2.4.2.9). Catalysed by uracil phosphoribosyltransferase: upp (RZ95_03845).
* Thiamin diphosphate <=> Thiamin monophosphate. Thiamin diphosphate + H2O <=> Thiamin monophosphate + Orthophosphate (R00615, EC 3.6.1.-). Catalysed by ribosome biogenesis GTPase / thiamine phosphate phosphatase: RZ95_02475.
* Thiamin diphosphate <=> Thiamin triphosphate. Thiamin diphosphate + ADP <=> Thiamin triphosphate + AMP (R11319, EC 2.7.4.3). Catalysed by adenylate kinase: RZ95_11625.
* Inositol 1-phosphate <=> myo-Inositol. Inositol 1-phosphate + H2O <=> myo-Inositol + Orthophosphate (R01185, EC 3.1.3.25). Catalysed by myo-inositol-1(or 4)-monophosphatase: RZ95_01850.
* Menaquinone <=> Menaquinol. Menaquinone + H+ + NADH <=> Menaquinol + NAD+ (R02964, EC 1.6.5.2). Catalysed by NAD(P)H dehydrogenase (quinone): RZ95_02235, RZ95_04030, RZ95_04210; NAD(P)H dehydrogenase (quinone): RZ95_10590.
* 4-Hydroxybenzoate <=> 3,4-Dihydroxybenzoate. 4-Hydroxybenzoate + Oxygen + NADPH + H+ <=> 3,4-Dihydroxybenzoate + NADP+ + H2O (R01298, EC 1.14.13.2). Catalysed by p-hydroxybenzoate 3-monooxygenase: RZ95_19780.
* 2-Polyprenyl-6-methoxyphenol <=> 2-Polyprenyl-6-methoxy-1,4-benzoquinone. 2-Polyprenyl-6-methoxyphenol + Oxygen <=> 2-Polyprenyl-6-methoxy-1,4-benzoquinone + H2O (R08773, EC 1.14.13.-). Catalysed by 2-octaprenyl-6-methoxyphenol hydroxylase: RZ95_11410.
* 2-Polyprenyl-6-methoxy-1,4-benzoquinone <=> 2-Polyprenyl-3-methyl-6-methoxy-1,4-benzoquinone. 2-Polyprenyl-6-methoxy-1,4-benzoquinone + S-Adenosyl-L-methionine <=> 2-Polyprenyl-3-methyl-6-methoxy-1,4-benzoquinone + S-Adenosyl-L-homocysteine (R08774). Catalysed by demethylmenaquinone methyltransferase / 2-methoxy-6-polyprenyl-1,4-benzoquinol methylase: RZ95_15215.
* 2-Polyprenyl-3-methyl-6-methoxy-1,4-benzoquinone <=> 2-Polyprenyl-3-methyl-5-hydroxy-6-methoxy-1,4-benzoquinone. 2-Polyprenyl-3-methyl-6-methoxy-1,4-benzoquinone + Reduced acceptor + Oxygen <=> 2-Polyprenyl-3-methyl-5-hydroxy-6-methoxy-1,4-benzoquinone + Acceptor + H2O (R08775, EC 1.14.13.-). Catalysed by 3-demethoxyubiquinol 3-hydroxylase: RZ95_06215.
* Links Ubiquinol and Ubiquinone. 2 Ubiquinol + Oxygen + 4 H+ <=> 2 Ubiquinone + 2 H2O + 4 H+ (R11325, EC 7.1.1.7). Catalysed by cytochrome bd ubiquinol oxidase subunit I: RZ95_06825, RZ95_12885, RZ95_14165; cytochrome bd ubiquinol oxidase subunit II: RZ95_06820, RZ95_12890, RZ95_14170.
* Links Ubiquinol and Ubiquinone. 2 Ubiquinol + Oxygen + 8 H+ <=> 2 Ubiquinone + 2 H2O + 8 H+ (R11335, EC 7.1.1.3). Catalysed by cytochrome o ubiquinol oxidase subunit II: RZ95_06090; cytochrome o ubiquinol oxidase subunit I: RZ95_06085.
* meso-2,6-Diaminoheptanedioate <=> UDP-N-acetylmuramoyl-L-alanyl-gamma-D-glutamyl-meso-2,6-diaminopimelate. ATP + UDP-N-acetylmuramoyl-L-alanyl-D-glutamate + meso-2,6-Diaminoheptanedioate <=> ADP + Orthophosphate + UDP-N-acetylmuramoyl-L-alanyl-gamma-D-glutamyl-meso-2,6-diaminopimelate (R02788, EC 6.3.2.13). Catalysed by UDP-N-acetylmuramoyl-L-alanyl-D-glutamate--2,6-diaminopimelate ligase: RZ95_01440.
* UDP-N-acetylmuramoyl-L-alanyl-gamma-D-glutamyl-meso-2,6-diaminopimelate <=> UDP-N-acetylmuramoyl-L-alanyl-D-glutamyl-6-carboxy-L-lysyl-D-alanyl-D-alanine. ATP + UDP-N-acetylmuramoyl-L-alanyl-gamma-D-glutamyl-meso-2,6-diaminopimelate + D-Alanyl-D-alanine <=> ADP + Orthophosphate + UDP-N-acetylmuramoyl-L-alanyl-D-glutamyl-6-carboxy-L-lysyl-D-alanyl-D-alanine (R04617, EC 6.3.2.10). Catalysed by UDP-N-acetylmuramoyl-tripeptide--D-alanyl-D-alanine ligase: RZ95_01445.
* UDP-N-acetylmuramoyl-L-alanyl-D-glutamyl-6-carboxy-L-lysyl-D-alanyl-D-alanine <=> Undecaprenyl-diphospho-N-acetylmuramoyl-L-alanyl-D-glutamyl-meso-2,6-diaminopimeloyl-D-alanyl-D-alanine. UDP-N-acetylmuramoyl-L-alanyl-D-glutamyl-6-carboxy-L-lysyl-D-alanyl-D-alanine + di-trans,poly-cis-Undecaprenyl phosphate <=> UMP + Undecaprenyl-diphospho-N-acetylmuramoyl-L-alanyl-D-glutamyl-meso-2,6-diaminopimeloyl-D-alanyl-D-alanine (R05630, EC 2.7.8.13). Catalysed by phospho-N-acetylmuramoyl-pentapeptide-transferase: RZ95_01450.
* Undecaprenyl-diphospho-N-acetylmuramoyl-L-alanyl-D-glutamyl-meso-2,6-diaminopimeloyl-D-alanyl-D-alanine <=> Undecaprenyl-diphospho-N-acetylmuramoyl-(N-acetylglucosamine)-L-alanyl-D-glutamyl-meso-2,6-diaminopimeloyl-D-alanyl-D-alanine. Undecaprenyl-diphospho-N-acetylmuramoyl-L-alanyl-D-glutamyl-meso-2,6-diaminopimeloyl-D-alanyl-D-alanine + UDP-N-acetyl-alpha-D-glucosamine <=> Undecaprenyl-diphospho-N-acetylmuramoyl-(N-acetylglucosamine)-L-alanyl-D-glutamyl-meso-2,6-diaminopimeloyl-D-alanyl-D-alanine + UDP (R05032, EC 2.4.1.227). Catalysed by UDP-N-acetylglucosamine--N-acetylmuramyl-(pentapeptide) pyrophosphoryl-undecaprenol N-acetylglucosamine transferase: murG (RZ95_00660).
* UDP-glucose <=> D-Glucose 1-phosphate. UDP-glucose + H2O <=> UMP + D-Glucose 1-phosphate (R00287, EC 3.6.1.9). Catalysed by nucleoside triphosphate diphosphatase: RZ95_14005.
* UDP-glucose <=> alpha,alpha'-Trehalose 6-phosphate. UDP-glucose + alpha-D-Glucose 6-phosphate <=> UDP + alpha,alpha'-Trehalose 6-phosphate (R02737, EC 2.4.1.15). Catalysed by trehalose 6-phosphate synthase: RZ95_07155.
* alpha,alpha'-Trehalose 6-phosphate <=> alpha,alpha-Trehalose. alpha,alpha'-Trehalose 6-phosphate + H2O <=> alpha,alpha-Trehalose + Orthophosphate (R02778, EC 3.1.3.12). Catalysed by trehalose 6-phosphate phosphatase: RZ95_07160.
* D-Glucuronolactone <=> D-Glucarate. D-Glucuronolactone + NAD+ + 2 H2O <=> D-Glucarate + NADH + H+ (R02957, EC 1.2.1.3). Catalysed by aldehyde dehydrogenase (NAD+): RZ95_19795.
* O-Succinyl-L-homoserine <=> L-Homocysteine. O-Succinyl-L-homoserine + Hydrogen sulfide <=> L-Homocysteine + Succinate (R01288, EC 2.5.1.-). Catalysed by O-succinylhomoserine sulfhydrylase: RZ95_08085.
* Toluate <=> cis-1,2-Dihydroxy-4-methylcyclohexa-3,5-diene-1-carboxylate. Toluate + Oxygen + NADPH + H+ <=> cis-1,2-Dihydroxy-4-methylcyclohexa-3,5-diene-1-carboxylate + NADP+ (R05291, EC 1.14.12.-). Catalysed by benzoate/toluate 1,2-dioxygenase subunit alpha: RZ95_08900; benzoate/toluate 1,2-dioxygenase subunit beta: RZ95_08905; benzoate/toluate 1,2-dioxygenase reductase component: RZ95_08910.
* cis-1,2-Dihydroxy-4-methylcyclohexa-3,5-diene-1-carboxylate <=> 4-Methylcatechol. cis-1,2-Dihydroxy-4-methylcyclohexa-3,5-diene-1-carboxylate + NADP+ <=> 4-Methylcatechol + CO2 + NADPH + H+ (R05293, EC 1.3.1.67). Catalysed by dihydroxycyclohexadiene carboxylate dehydrogenase: RZ95_08915.
* Indole-3-acetaldehyde <=> Indole-3-acetate. Indole-3-acetaldehyde + NAD+ + H2O <=> Indole-3-acetate + NADH + H+ (R02678, EC 1.2.1.3). Catalysed by aldehyde dehydrogenase (NAD+): RZ95_19795.
* (Indol-3-yl)acetamide <=> Indole-3-acetate. (Indol-3-yl)acetamide + H2O <=> Indole-3-acetate + Ammonia (R03096, EC 3.5.1.4). Catalysed by amidase: RZ95_08280.
* 3-Oxoadipyl-CoA <=> 3-Oxoadipate. Succinyl-CoA + 3-Oxoadipate <=> Succinate + 3-Oxoadipyl-CoA (R02990, EC 2.8.3.6). Catalysed by 3-oxoadipate CoA-transferase, alpha subunit: RZ95_08925, RZ95_12790; 3-oxoadipate CoA-transferase, beta subunit: RZ95_08930, RZ95_12785.
* 3-Hydroxyanthranilate <=> Cinnavalininate. 2 3-Hydroxyanthranilate + 4 Oxygen <=> Cinnavalininate + 2 Superoxide + 2 Hydrogen peroxide + 2 H+ (R02670, EC 1.11.1.21, 1.11.1.6). Catalysed by catalase: katE (RZ95_07105); catalase-peroxidase: RZ95_14885.
* Nicotinate D-ribonucleotide <=> Nicotinate. Nicotinate D-ribonucleotide + Diphosphate + ADP + Orthophosphate <=> Nicotinate + 5-Phospho-alpha-D-ribose 1-diphosphate + ATP + H2O + H+ (R01724, EC 6.3.4.21). Catalysed by nicotinate phosphoribosyltransferase: RZ95_00440.
* Nicotinate D-ribonucleotide <=> Deamino-NAD+. Deamino-NAD+ + H2O <=> AMP + Nicotinate D-ribonucleotide (R03004, EC 3.6.1.22, 3.6.1.9). Catalysed by NAD+ diphosphatase: RZ95_11290, RZ95_13180; nucleoside triphosphate diphosphatase: RZ95_14005.
* Nicotinate D-ribonucleotide <=> Nicotinate D-ribonucleoside. Nicotinate D-ribonucleotide + H2O <=> Nicotinate D-ribonucleoside + Orthophosphate (R03346, EC 3.1.3.5). Catalysed by 5'/3'-nucleotidase: RZ95_11325.
* NAD+ <=> NADP+. ATP + NAD+ <=> ADP + NADP+ (R00104, EC 2.7.1.23). Catalysed by NAD+ kinase: ppnK (RZ95_05215).
* NAD+ <=> NADP+. NADPH + NAD+ <=> NADP+ + NADH (R00112, EC 1.6.1.1). Catalysed by NAD(P) transhydrogenase: RZ95_11050.
* NAD+ <=> NADP+. NADPH + NAD+ + H+ <=> NADP+ + NADH + H+ (R13176, EC 7.1.1.1). Catalysed by proton-translocating NAD(P)+ transhydrogenase subunit alpha: RZ95_14080, RZ95_14085; proton-translocating NAD(P)+ transhydrogenase subunit beta: RZ95_14075.
* dGDP <=> dGMP. ATP + dGMP <=> ADP + dGDP (R02090, EC 2.7.4.8). Catalysed by guanylate kinase: RZ95_01600.
* dCDP <=> dCMP. ATP + dCMP <=> ADP + dCDP (R01665, EC 2.7.4.25). Catalysed by CMP/dCMP kinase: RZ95_07615.
* L-Alanine <=> D-Alanine (R00401, EC 5.1.1.1). Catalysed by alanine racemase: RZ95_06035, RZ95_13525.
* (1R,6S)-1,6-Dihydroxycyclohexa-2,4-diene-1-carboxylate <=> Benzoate. Benzoate + NADPH + H+ + Oxygen <=> (1R,6S)-1,6-Dihydroxycyclohexa-2,4-diene-1-carboxylate + NADP+ (R05622, EC 1.14.12.10). Catalysed by benzoate/toluate 1,2-dioxygenase subunit alpha: RZ95_08900; benzoate/toluate 1,2-dioxygenase subunit beta: RZ95_08905; benzoate/toluate 1,2-dioxygenase reductase component: RZ95_08910.
* 2,3-Dihydroxytoluene <=> 2-Hydroxy-6-keto-2,4-heptadienoate. 2,3-Dihydroxytoluene + Oxygen <=> 2-Hydroxy-6-keto-2,4-heptadienoate (R04089, EC 1.13.11.2). Catalysed by catechol 2,3-dioxygenase: RZ95_18630.
* 4-Guanidinobutanamide <=> 4-Guanidinobutanoate. 4-Guanidinobutanamide + H2O <=> 4-Guanidinobutanoate + Ammonia (R03180, EC 3.5.1.4). Catalysed by amidase: RZ95_08280.
* L-Arginine <=> D-Arginine (R00567, EC 5.1.1.10). Catalysed by amino-acid racemase: RZ95_12800.
* Indole <=> L-Tryptophan. L-Serine + Indole <=> L-Tryptophan + H2O (R00674, EC 4.2.1.20). Catalysed by tryptophan synthase alpha chain: RZ95_02960, trpA; tryptophan synthase beta chain: RZ95_02930, RZ95_08135, RZ95_13115.
* 3-Dehydroshikimate <=> Shikimate. Shikimate + PQQ <=> 3-Dehydroshikimate + PQQH2 (R02415, EC 1.1.5.8). Catalysed by quinate dehydrogenase (quinone): RZ95_12730.
* Pyridoxal phosphate <=> Pyridoxamine phosphate. Pyridoxamine phosphate + H2O + Oxygen <=> Pyridoxal phosphate + Ammonia + Hydrogen peroxide (R00277, EC 1.4.3.5). Catalysed by pyridoxamine 5'-phosphate oxidase: RZ95_00740.
* D-Glucono-1,5-lactone <=> D-Glucose. D-Glucose + Ubiquinone <=> D-Glucono-1,5-lactone + Ubiquinol (R06620, EC 1.1.5.2). Catalysed by quinoprotein glucose dehydrogenase: RZ95_03255.
* O-Phospho-L-serine <=> L-Cysteine. O-Phospho-L-serine + Hydrogen sulfide <=> L-Cysteine + Orthophosphate (R07274, EC 2.5.1.47). Catalysed by cysteine synthase: RZ95_09000.
* Thiamine <=> 5-(2-Hydroxyethyl)-4-methylthiazole + 4-Amino-5-hydroxymethyl-2-methylpyrimidine. Thiamine + H2O <=> 4-Amino-5-hydroxymethyl-2-methylpyrimidine + 5-(2-Hydroxyethyl)-4-methylthiazole + H+ (R02133, EC 3.5.99.2). Catalysed by thiaminase (transcriptional activator TenA): RZ95_00895.
* 4-Amino-5-aminomethyl-2-methylpyrimidine <=> 4-Amino-5-hydroxymethyl-2-methylpyrimidine. 4-Amino-5-aminomethyl-2-methylpyrimidine + H2O <=> 4-Amino-5-hydroxymethyl-2-methylpyrimidine + Ammonia (R09993, EC 3.5.99.2). Catalysed by thiaminase (transcriptional activator TenA): RZ95_00895.
* Thymine <=> Thymidine. Thymidine + Orthophosphate <=> Thymine + 2-Deoxy-D-ribose 1-phosphate (R01570, EC 2.4.2.2). Catalysed by purine/pyrimidine-nucleoside phosphorylase: RZ95_09145, RZ95_15370.
* dTTP <=> dTMP. dTTP + H2O <=> dTMP + Diphosphate (R11323, EC 3.6.1.9, 3.6.1.-). Catalysed by nucleoside triphosphate diphosphatase: RZ95_14005; nucleoside triphosphate pyrophosphatase: RZ95_12615.
* Thymidine <=> dTMP. dTMP + H2O <=> Thymidine + Orthophosphate (R01569, EC 3.1.3.5). Catalysed by 5'/3'-nucleotidase: RZ95_11325.
* Toluene <=> o-Cresol. Toluene + Oxygen + NADH + H+ <=> o-Cresol + NAD+ + H2O (R03560, EC 1.14.13.243). Catalysed by phenol/toluene 2-monooxygenase (NADH) P3/A3: RZ95_18650; phenol/toluene 2-monooxygenase (NADH) P1/A1: RZ95_18660; phenol/toluene 2-monooxygenase (NADH) P2/A2: RZ95_18655; phenol/toluene 2-monooxygenase (NADH) P4/A4: RZ95_18645; phenol/toluene 2-monooxygenase (NADH) P5/A5: RZ95_18640; phenol/toluene 2-monooxygenase (NADH) P0/A0: RZ95_18665.
* o-Cresol <=> 2,3-Dihydroxytoluene. o-Cresol + Oxygen + NADH + H+ <=> 2,3-Dihydroxytoluene + NAD+ + H2O (R03608, EC 1.14.13.243). Catalysed by phenol/toluene 2-monooxygenase (NADH) P3/A3: RZ95_18650; phenol/toluene 2-monooxygenase (NADH) P1/A1: RZ95_18660; phenol/toluene 2-monooxygenase (NADH) P2/A2: RZ95_18655; phenol/toluene 2-monooxygenase (NADH) P4/A4: RZ95_18645; phenol/toluene 2-monooxygenase (NADH) P5/A5: RZ95_18640; phenol/toluene 2-monooxygenase (NADH) P0/A0: RZ95_18665.
* 7,8-Diaminononanoate <=> 8-Amino-7-(carboxyamino)nonanoate. 7,8-Diaminononanoate + CO2 <=> 8-Amino-7-(carboxyamino)nonanoate (R12933, EC 6.3.3.3). Catalysed by dethiobiotin synthetase: RZ95_03600.
* 3-Hydroxypimeloyl-CoA <=> 3-Oxopimeloyl-CoA. 3-Hydroxypimeloyl-CoA + NAD+ <=> 3-Oxopimeloyl-CoA + NADH + H+ (R05305, EC 1.1.1.35). Catalysed by 3-hydroxyacyl-CoA dehydrogenase / enoyl-CoA hydratase / 3-hydroxybutyryl-CoA epimerase: RZ95_03230; 3-hydroxyacyl-CoA dehydrogenase / enoyl-CoA hydratase / 3-hydroxybutyryl-CoA epimerase / enoyl-CoA isomerase: fadB.
* 3-Oxopimeloyl-CoA <=> Glutaryl-CoA. 3-Oxopimeloyl-CoA + CoA <=> Glutaryl-CoA + Acetyl-CoA (R05586, EC 2.3.1.16). Catalysed by acetyl-CoA acyltransferase: fadA.
* Biotin <=> Biotinyl-5'-AMP. ATP + Biotin <=> Diphosphate + Biotinyl-5'-AMP (R01074, EC 6.3.4.15). Catalysed by BirA family transcriptional regulator, biotin operon repressor / biotin---[acetyl-CoA-carboxylase] ligase: RZ95_03515.
* Biotinyl-5'-AMP <=> Holo-[carboxylase]. Biotinyl-5'-AMP + Apo-[carboxylase] <=> AMP + Holo-[carboxylase] (R05145, EC 6.3.4.15). Catalysed by BirA family transcriptional regulator, biotin operon repressor / biotin---[acetyl-CoA-carboxylase] ligase: RZ95_03515.
* Naphthalene-1,2-diol <=> 1-Hydroxy-2-naphthoate. 1-Hydroxy-2-naphthoate + NADH + H+ + Oxygen <=> Naphthalene-1,2-diol + CO2 + NAD+ + H2O (R05632, EC 1.14.13.1). Catalysed by salicylate hydroxylase: RZ95_18845, RZ95_19670.
* Salicylate <=> Catechol. Salicylate + Oxygen + NADH + H+ <=> Catechol + CO2 + NAD+ + H2O (R00818, EC 1.14.13.1). Catalysed by salicylate hydroxylase: RZ95_18845, RZ95_19670.
* Urea <=> Urea-1-carboxylate. ATP + Urea + HCO3- <=> ADP + Orthophosphate + Urea-1-carboxylate (R00774, EC 6.3.4.6). Catalysed by urea/guanidine carboxylase: RZ95_03725, RZ95_08970.
* Urea-1-carboxylate <=> CO2. Urea-1-carboxylate + H2O <=> 2 CO2 + 2 Ammonia (R00005, EC 3.5.1.54). Catalysed by allophanate hydrolase: RZ95_03730.
* HCO3- <=> CO2. HCO3- + H+ <=> CO2 + H2O (R10092, EC 4.2.1.1). Catalysed by carbonic anhydrase: RZ95_11870; carbonic anhydrase: RZ95_12410.
* Tetrahydrobiopterin <=> 7,8-Dihydrobiopterin. Tetrahydrobiopterin + NADP+ <=> 7,8-Dihydrobiopterin + NADPH + H+ (R11765, EC 1.5.1.3). Catalysed by dihydrofolate reductase: RZ95_14590.
* O-Acetyl-L-serine <=> S-Sulfo-L-cysteine. O-Acetyl-L-serine + Thiosulfate <=> S-Sulfo-L-cysteine + Acetate (R03132, EC 2.5.1.144). Catalysed by S-sulfo-L-cysteine synthase (O-acetyl-L-serine-dependent): RZ95_14030.
* L-2,4-Diaminobutanoate <=> 1,3-Diaminopropane. L-2,4-Diaminobutanoate <=> 1,3-Diaminopropane + CO2 (R07650, EC 4.1.1.86). Catalysed by L-2,4-diaminobutyrate decarboxylase: RZ95_10550.
* Galactosylceramide <=> Sulfatide. Sulfatide + H2O <=> Galactosylceramide + Sulfate (R04856, EC 3.1.6.1). Catalysed by arylsulfatase: RZ95_11670.

The pathway described above: Metabolic pathways - Acinetobacter johnsonii
KEGG pathway ajo01100
